AGORA2 Enterococcus faecalis B5076: Terpenoid backbone biosynthesis
Organism: Enterococcus faecalis B5076
12 reactions and 6 genes.

reaction | equation | compartment | EC | gene rule | PMID
DXPS: 1-deoxy-D-xylulose 5-phosphate synthase | Glyceraldehyde 3-phosphate + H+ + Pyruvate => CO2 + 1-deoxy-D-xylulose 5-phosphate | cytosol | 4.1.3.37 | - | -
DXPRIi: 1-deoxy-D-xylulose reductoisomerase | 1-deoxy-D-xylulose 5-phosphate + H+ + NADPH => 2-C-methyl-D-erythritol 4-phosphate + NADP+ | cytosol | 1.1.1.267 | - | -
MEPCT: 2-C-methyl-D-erythritol 4-phosphate cytidylyltransferase | 2-C-methyl-D-erythritol 4-phosphate + CTP + H+ => 4-(cytidine 5-diphospho)-2-C-methyl-D-erythritol + Diphosphate | cytosol | 2.7.7.60 | SQU_RS13855 | -
CDPMEK: 4-(cytidine 5-diphospho)-2-C-methyl-D-erythritol kinase | 4-(cytidine 5-diphospho)-2-C-methyl-D-erythritol + ATP => 2-phospho-4-(cytidine 5-diphospho)-2-C-methyl-D-erythritol + ADP + H+ | cytosol | 2.7.1.148 | SQU_RS04145 | -
MECDPS: 2-C-methyl-D-erythritol 2,4-cyclodiphosphate synthase | 2-phospho-4-(cytidine 5-diphospho)-2-C-methyl-D-erythritol => 2-C-methyl-D-erythritol 2,4-cyclodiphosphate + CMP | cytosol | 4.6.1.12 | SQU_RS04100 | -
MECDPDH2: 2C-methyl-D-erythritol 2,4 cyclodiphosphate dehydratase | 2-C-methyl-D-erythritol 2,4-cyclodiphosphate + NADH => 1-hydroxy-2-methyl-2-(E)-butenyl 4-diphosphate + H2O + NAD+ | cytosol | 1.17.7.1 | - | -
DMPPS: 1-hydroxy-2-methyl-2-(E)-butenyl 4-diphosphate reductase (dmpp) | 1-hydroxy-2-methyl-2-(E)-butenyl 4-diphosphate + H+ + NADH => Dimethylallyl diphosphate + H2O + NAD+ | cytosol | 1.17.1.2 | - | -
GGTT: geranylgeranyltranstransferase | 2-trans,6-trans,10-trans-geranylgeranyl diphosphate(3-) + Isopentenyl diphosphate => all-trans-Pentaprenyl diphosphate + Diphosphate | cytosol | 2.5.1.81 | (SQU_RS18910 or SQU_RS13590) or SQU_RS18905 | -
PPTT: trans-pentaprenyltranstransferase | Isopentenyl diphosphate + all-trans-Pentaprenyl diphosphate => all-trans-Hexaprenyl diphosphate + Diphosphate | cytosol | 2.5.1.90 | (SQU_RS18910 or SQU_RS13590) or SQU_RS18905 | -
HEXTT: trans-hexaprenyltranstransferase | all-trans-Hexaprenyl diphosphate + Isopentenyl diphosphate => all-trans-Heptaprenyl diphosphate + Diphosphate | cytosol | 2.5.1.30 | SQU_RS18905 and (SQU_RS13590 or SQU_RS18910) | -
HETT: all-trans-Heptaprenyltransferase | all-trans-Heptaprenyl diphosphate + Isopentenyl diphosphate => all-trans-Octaprenyl diphosphate + Diphosphate | cytosol | 2.5.1.90 | - | -
PREN: prenyl transferase | Farnesyl diphosphate + 4 Isopentenyl diphosphate => all-trans-Heptaprenyl diphosphate + 4 Diphosphate | cytosol | 2.5.1.30 | - | -